Oxidative phosphate pentose cycle in Arabidopsis thaliana
Subsystem of Model Exported from COBRA Toolbox (emilpaulitz/PCM), a genome-scale metabolic model of Arabidopsis thaliana. It holds 8 reactions and 28 genes.

1. alpha-D-Glucose 6-phosphate ketol-isomerase (R02739), EC 5.3.1.9, 5.1.3.15
   alpha-D-Glucose 6-phosphate <-> 2 H+, proton + beta-D-glucose 6-phosphate  (chloroplast)
   Genes: lcl_NC_003075.7_prot_NP_001078444.1_4396 or lcl_NC_003075.7_prot_NP_194193.2_4395
   Rhea 16249, 16250; KEGG R02739; MetaNetX MNXR153713

2. D-xylulose-5-phosphate:thiamin diphosphate glycolaldehydetransferase; (R06861), EC 2.2.1.1
   ThPP, Thiamine pyrophosphate + 2 H+, proton + Xylulose 5-phosphate <-> Glyceraldehyde 3-phosphate + alpha,beta-Dihydroxyethyl-TPP  (chloroplast)
   Genes: AT2G45290 or AT3G60750 or lcl_NC_003071.7_prot_NP_001324258.1_7017 or lcl_NC_003071.7_prot_NP_566041.2_7018 or lcl_NC_003074.8_prot_NP_001190145.1_8944 or lcl_NC_003074.8_prot_NP_567103.1_8943
   KEGG R06861; MetaNetX MNXR110598

3. sedoheptulose-7-phosphate:D-glyceraldehyde-3-phosphate glyceronetransferase (R08575), EC 2.2.1.2
   2 H+, proton + Glyceraldehyde 3-phosphate + Sedoheptulose 7-phosphate <-> D-Fructose 6-phosphate + Erythrose 4-phosphate  (chloroplast)
   Genes: TRA2 [AT5G13420] or lcl_NC_003076.8_prot_NP_196846.1_2236
   Rhea 17053, 17054; KEGG R08575; MetaNetX MNXR112107

4. alpha-D-Glucose 6-phosphate ketol-isomerase (R02740), EC 5.3.1.9
   alpha-D-Glucose 6-phosphate <-> D-Fructose 6-phosphate  (chloroplast)
   Genes: PGI1 [AT4G24620] or lcl_NC_003075.7_prot_NP_001078444.1_4396 or lcl_NC_003075.7_prot_NP_194193.2_4395
   Rhea 11816, 11817; KEGG R02740; MetaNetX MNXR197739

5. D-sedoheptulose-7-phosphate:thiamin diphosphate glycolaldehydetransferase (R06863), EC 2.2.1.1
   ThPP, Thiamine pyrophosphate + 2 H+, proton + Sedoheptulose 7-phosphate <-> D-Ribose 5-phosphate + alpha,beta-Dihydroxyethyl-TPP  (chloroplast)
   Genes: AT2G45290 or AT3G60750 or lcl_NC_003071.7_prot_NP_001324258.1_7017 or lcl_NC_003071.7_prot_NP_566041.2_7018 or lcl_NC_003074.8_prot_NP_001190145.1_8944 or lcl_NC_003074.8_prot_NP_567103.1_8943
   KEGG R06863; MetaNetX MNXR143595

6. D-ribose-5-phosphate aldose-ketose-isomerase (R01056), EC 5.3.1.6
   D-Ribose 5-phosphate <-> Ribulose 5-phosphate  (chloroplast)
   Genes: EMB3119 [AT3G04790] or AT5G44520 or lcl_NC_003074.8_prot_NP_187130.1_750 or lcl_NC_003076.8_prot_NP_001331391.1_6588 or lcl_NC_003076.8_prot_NP_199265.1_6589
   KEGG R01056; MetaNetX MNXR189850

7. D-Ribulose-5-phosphate 3-epimerase (R01529), EC 5.1.3.1
   Ribulose 5-phosphate <-> Xylulose 5-phosphate  (chloroplast)
   Genes: RPE [AT5G61410] or lcl_NC_003076.8_prot_NP_200949.1_9757 or lcl_NC_003076.8_prot_NP_851240.1_9758
   Rhea 13677, 13678; KEGG R01529; MetaNetX MNXR104083

8. beta-D-glucose-6-phosphate:NADP+ 1-oxoreductase (R02736), EC 1.1.1.49
   NADP+ + beta-D-glucose 6-phosphate -> NADPH + H+, proton + Glucono-delta-lactone-6-phosphate  (chloroplast)
   Genes: G6PD4 [AT1G09420] or G6PD3 [AT1G24280] or G6PD2 [AT5G13110] or G6PD1 [AT5G35790] or lcl_NC_003070.9_prot_NP_001184947.1_1769 or lcl_NC_003070.9_prot_NP_173838.1_4572 or lcl_NC_003070.9_prot_NP_563844.1_1768 or lcl_NC_003076.8_prot_NP_196815.2_2178 or lcl_NC_003076.8_prot_NP_198428.1_5092
   KEGG R02736; MetaNetX MNXR191105